formaldehyde oxidation I in an organism that the file does not name
Subsystem of halo_metacycmodel_50 (Halo-GEM), a genome-scale metabolic model of an organism that the file does not name. It holds 5 reactions and 5 genes.

- D-glucose-6-phosphate + NADP+ → 6-phospho D-glucono-1,5-lactone + NADPH + H+ in the system. glucose-6-phosphate dehydrogenase;glucose-6-phosphate 1-dehydrogenase;NADP+-dependent glucose-6-phosphate dehydrogenase (EC 1.1.1.49), encoded by g3427.
- 6-phospho D-glucono-1,5-lactone + H2O → D-gluconate 6-phosphate + H+ in the system. 6-phosphogluconolactonase (EC 3.1.1.31), encoded by g3428.
- hexulose 6-phosphate ⇌ beta-D-fructofuranose 6-phosphate in the system. 6-phospho-3-hexuloisomerase (EC 5.3.1.27), encoded by g1009.
- D-glucose-6-phosphate ⇌ beta-D-fructofuranose 6-phosphate in the system. phosphohexose isomerase;phosphoglucose isomerase;glucose-6-phosphate isomerase;Glucose-6-phosphate isomerase;glucose 6-phosphate isomerase (EC 5.3.1.9), encoded by g0457 or g3393.
- hexulose 6-phosphate ⇌ formaldehyde + D-ribulose 5-phosphate in the system. hexulose-6-phosphate synthase;3-hexulose-6-phosphate formaldehyde lyase (EC 4.1.2.43), encoded by g1009.

Genes: g3427, g3428, g1009, g0457, g3393